AGORA2 Streptococcus agalactiae GB00867: Bile acid metabolism
Organism: Streptococcus agalactiae GB00867
4 reactions and 8 genes.

1. 7alpha,12alpha-dihydroxy-3-oxochol-4-enoate hydro-lyase
   7alpha,12alpha-Dihydroxy-3-oxochol-4-enoate <=> H2O + 12alpha-Hydroxy-3-oxochola-4,6-dienoate  (cytosol)
   Genes: WP_000022836.1

2. Glycodeoxycholate hydrolysis by bile salt hydrolase (EC 3.5.1.24)
   Glycodeoxycholic Acid + H2O => deoxycholic acid + Glycine + H+  (extracellular space)
   Genes: SAG0342_RS112230 or SAG0342_RS117530 or WP_001866146.1 or QOR44_RS00735 [WP_001231504.1] or WP_001254341.1 or QOR44_RS09060 [WP_000842268.1]

3. rxn03289
   3alpha,7alpha,12alpha,24-Tetrahydroxy-5beta-cholestanoyl-CoA + NAD+ <=> 3alpha,7alpha,12alpha-trihydroxy-24-oxo-5beta-cholestan-26-oyl-CoA(4-) + H+ + NADH  (cytosol)
   Genes: SAG0342_RS118345

4. Taurodeoxycholate hydrolysis by bile salt hydrolase (EC 3.5.1.24)
   H2O + Taurodeoxycholic acid => deoxycholic acid + Taurine  (extracellular space)
   Genes: SAG0342_RS112230 or SAG0342_RS117530 or WP_001866146.1 or QOR44_RS00735 [WP_001231504.1] or WP_001254341.1 or QOR44_RS09060 [WP_000842268.1]

Genes: WP_000022836.1, SAG0342_RS112230, SAG0342_RS117530, WP_001866146.1, QOR44_RS00735, WP_001254341.1, QOR44_RS09060, SAG0342_RS118345